Cardiolipin Biosynthesis CL(i-12:0/a-25:0/i-12:0/i-21:0) (SMP0050860, PW051768)

Organism: Homo sapiens
Category: Disease

Description
Cardiolipin (CL) is an important component of the inner mitochondrial membrane where it constitutes about 20% of the total lipid composition. It is essential for the optimal function of numerous enzymes that are involved in mitochondrial energy metabolism. (Wikipedia) Cardiolipin biosynthesis occurs mainly in the mitochondria, but there also exists an alternative synthesis route for CDP-diacylglycerol that takes place in the endoplasmic reticulum. This second route may supplement this pathway. All membrane-localized enzymes are coloured dark green in the image. First, dihydroxyacetone phosphate (or glycerone phosphate) from glycolysis is used by the cytosolic enzyme glycerol-3-phosphate dehydrogenase [NAD(+)] to synthesize sn-glycerol 3-phosphate. Second, the mitochondrial outer membrane enzyme glycerol-3-phosphate acyltransferase esterifies an acyl-group to the sn-1 position of sn-glycerol 3-phosphate to form 1-acyl-sn-glycerol 3-phosphate (lysophosphatidic acid or LPA). Third, the enzyme 1-acyl-sn-glycerol-3-phosphate acyltransferase converts LPA into phosphatidic acid (PA or 1,2-diacyl-sn-glycerol 3-phosphate) by esterifying an acyl-group to the sn-2 position of the glycerol backbone. PA is then transferred to the inner mitochondrial membrane to continue cardiolipin synthesis. Fourth, magnesium-dependent phosphatidate cytidylyltransferase catalyzes the conversion of PA into CDP-diacylglycerol. Fifth, CDP-diacylglycerol--glycerol-3-phosphate 3-phosphatidyltransferase synthesizes phosphatidylglycerophosphate (PGP). Sixth, phosphatidylglycerophosphatase and protein-tyrosine phosphatase dephosphorylates PGP to form phosphatidylglycerol (PG). Last, cardiolipin synthase catalyzes the synthesis of cardiolipin by transferring a phosphatidyl group from a second CDP-diacylglycerol to PG. It requires a divalent metal cation cofactor. Newly synthesized cardiolipins undergo remodeling, a process carried out by the enzyme tafazzin. A mutated tafazzin gene disrupts this post-synthetic remodeling and causes Barth syndrome (BTHS), an X-linked human disease (PMID: 16973164). BTHS patients seem to lack acyl specificity and consequently, many potential cardiolipin species can exist (PMID: 16226238).

Reactions
1. NADH + Dihydroxyacetone phosphate + Hydrogen Ion => NAD + Glycerol 3-phosphate; catalysed by Glycerol-3-phosphate dehydrogenase [NAD(+)], cytoplasmic (GPD1)
2. Isododecanoyl-CoA + Glycerol 3-phosphate => Coenzyme A + LPA(i-12:0/0:0); catalysed by Glycerol-3-phosphate acyltransferase 1, mitochondrial (GPAM)
3. LPA(i-12:0/0:0) + Anteisopentacosanoyl-CoA => Coenzyme A + PA(i-12:0/a-25:0); catalysed by 1-acyl-sn-glycerol-3-phosphate acyltransferase epsilon (AGPAT5)
4. PA(i-12:0/a-25:0) + Cytidine triphosphate => CDP-DG(i-12:0/a-25:0) + Pyrophosphate; catalysed by Phosphatidate cytidylyltransferase 2 (CDS2); EC 2.7.7.41
5. CDP-DG(i-12:0/a-25:0) + Glycerol 3-phosphate => Cytidine monophosphate + PGP(i-12:0/a-25:0); catalysed by CDP-diacylglycerol--glycerol-3-phosphate 3-phosphatidyltransferase, mitochondrial (PGS1); EC 2.7.8.5
6. Water + PGP(i-12:0/a-25:0) => PG(i-12:0/a-25:0) + Phosphate; catalysed by Phosphatidylglycerophosphatase and protein-tyrosine phosphatase 1 (PTPMT1)
7. PG(i-12:0/a-25:0) + CDP-DG(i-12:0/i-21:0) => Cytidine monophosphate + CL(i-12:0/a-25:0/i-12:0/i-21:0); catalysed by Cardiolipin synthase (CRLS1)

Linked pathways
Glycolysis via Dihydroxyacetone phosphate

Proteins
Phosphatidate cytidylyltransferase 2 (CDS2, O95674); Cardiolipin synthase (CRLS1, Q9UJA2); CDP-diacylglycerol--glycerol-3-phosphate 3-phosphatidyltransferase, mitochondrial (PGS1, Q32NB8); Glycerol-3-phosphate acyltransferase 1, mitochondrial (GPAM, Q9HCL2); Glycerol-3-phosphate dehydrogenase [NAD(+)], cytoplasmic (GPD1, P21695); Phosphatidylglycerophosphatase and protein-tyrosine phosphatase 1 (PTPMT1, Q8WUK0); 1-acyl-sn-glycerol-3-phosphate acyltransferase epsilon (AGPAT5, Q9NUQ2)

Metabolites
Anteisopentacosanoyl-CoA; CDP-DG(i-12:0/a-25:0); CDP-DG(i-12:0/i-21:0); CL(i-12:0/a-25:0/i-12:0/i-21:0); Coenzyme A; Cytidine monophosphate; Cytidine triphosphate; Dihydroxyacetone phosphate; Glycerol 3-phosphate; Hydrogen Ion; Isododecanoyl-CoA; LPA(i-12:0/0:0); NAD; NADH; PA(i-12:0/a-25:0); PG(i-12:0/a-25:0); PGP(i-12:0/a-25:0); Phosphate; Pyrophosphate; Water

References
PMID 16678169, PMID 21173190, PMID 22409430, PMID 18238778, PMID 16460752, PMID 24549054, PMID 7772607, PMID 14702039, PMID 17974005